lane821s003037_bin.1.p (franciscozorrilla/soil_auxo): Fructose and mannose metabolism
Organism: an organism or community that the file does not name
3 reactions and 4 genes.
The model file names no subsystems; reactions are grouped by the subsystem or pathway that their identifiers have in BiGG, VMH, KEGG or MetaCyc, so a group may be only a fragment of its pathway.

- D-Fructose 1-phosphate <-> Dihydroxyacetone phosphate + D-Glyceraldehyde in the cytosol. D Fructose 1 phosphate D glyceraldehyde 3 phosphate lyase (EC 4.1.2.13), encoded by NODE_27_length_45741_cov_549_127913_10.
- GTP + H+ + D-Mannose 1-phosphate -> GDP-D-mannose + Diphosphate in the cytosol. Mannose 1 phosphate guanylyltransferase (EC 2.7.7.13), encoded by NODE_7_length_336939_cov_544_190458_190.
- NAD+ + D-Sorbitol -> D-Fructose + H+ + NADH in the cytosol. D sorbitol dehydrogenase  D fructose producing (EC 1.1.1.14, 1.1.1.15), encoded by NODE_12_length_237696_cov_549_108998_67 or NODE_1_length_1559792_cov_424_645268_1123.

Genes: NODE_27_length_45741_cov_549_127913_10, NODE_7_length_336939_cov_544_190458_190, NODE_12_length_237696_cov_549_108998_67, NODE_1_length_1559792_cov_424_645268_1123